Integrated stress response (ISR) signaling pathway - Lactobacillus acidophilus FSI4
KEGG pathway laf04156
Organism: Lactobacillus acidophilus FSI4 (Prokaryotes > Bacteria > Bacilli > Lactobacillus)
Projected from a reference pathway through KEGG orthologs, so not all of it need apply to this organism.
Class: Cellular Processes > Cell growth and death

Genes
  dnaK (SD55_1243): molecular chaperone DnaK [K04043]
  groEL (SD55_0403): chaperonin GroEL [K04077; EC 5.6.1.7]
